A KEGG organism pathway
Organism: Alkalicella caledoniensis (Prokaryotes > Bacteria > Clostridia > Alkalicella)
The steps and any description are KEGG's general ones. This genome's genes are matched to them by orthology.

## Reaction sequence 1
1. Acetyl-[acyl-carrier protein] + Malonyl-[acyl-carrier protein] => Acetoacetyl-[acp]. Acetyl-[acyl-carrier protein] + Malonyl-[acyl-carrier protein] <=> Acetoacetyl-[acp] + CO2 + Acyl-carrier protein (R04355, EC 2.3.1.179). Catalysed by 3-oxoacyl-[acyl-carrier-protein] synthase II: fabF (HYG86_13205).
2. Acetoacetyl-[acp] => (3R)-3-Hydroxybutanoyl-[acyl-carrier protein]. (3R)-3-Hydroxybutanoyl-[acyl-carrier protein] + NADP+ <=> Acetoacetyl-[acp] + NADPH + H+ (R04533, EC 1.1.1.100). Catalysed by 3-oxoacyl-[acyl-carrier protein] reductase: fabG (HYG86_13200).
3. (3R)-3-Hydroxybutanoyl-[acyl-carrier protein] => But-2-enoyl-[acyl-carrier protein]. (3R)-3-Hydroxybutanoyl-[acyl-carrier protein] <=> But-2-enoyl-[acyl-carrier protein] + H2O (R04428, EC 4.2.1.59). Catalysed by 3-hydroxyacyl-[acyl-carrier-protein] dehydratase: fabZ (HYG86_13210).
4. But-2-enoyl-[acyl-carrier protein] => Butyryl-[acp]. Butyryl-[acp] + NAD+ <=> But-2-enoyl-[acyl-carrier protein] + NADH + H+ (R04429, EC 1.3.1.9). Catalysed by enoyl-[acyl-carrier protein] reductase II: fabK (HYG86_13190).
5. Butyryl-[acp] + Malonyl-[acyl-carrier protein] => 3-Oxohexanoyl-[acp]. Butyryl-[acp] + Malonyl-[acyl-carrier protein] <=> 3-Oxohexanoyl-[acp] + CO2 + Acyl-carrier protein (R04952, EC 2.3.1.179). Catalysed by 3-oxoacyl-[acyl-carrier-protein] synthase II: fabF.
6. 3-Oxohexanoyl-[acp] => (3R)-3-Hydroxyhexanoyl-[acyl-carrier protein]. (3R)-3-Hydroxyhexanoyl-[acyl-carrier protein] + NADP+ <=> 3-Oxohexanoyl-[acp] + NADPH + H+ (R04953, EC 1.1.1.100). Catalysed by 3-oxoacyl-[acyl-carrier protein] reductase: fabG.
7. (3R)-3-Hydroxyhexanoyl-[acyl-carrier protein] => trans-Hex-2-enoyl-[acp]. (3R)-3-Hydroxyhexanoyl-[acyl-carrier protein] <=> trans-Hex-2-enoyl-[acp] + H2O (R04954, EC 4.2.1.59). Catalysed by 3-hydroxyacyl-[acyl-carrier-protein] dehydratase: fabZ.
8. trans-Hex-2-enoyl-[acp] => Hexanoyl-[acp]. Hexanoyl-[acp] + NAD+ <=> trans-Hex-2-enoyl-[acp] + NADH + H+ (R04955, EC 1.3.1.9). Catalysed by enoyl-[acyl-carrier protein] reductase II: fabK.
9. Hexanoyl-[acp] + Malonyl-[acyl-carrier protein] => 3-Oxooctanoyl-[acp]. Hexanoyl-[acp] + Malonyl-[acyl-carrier protein] <=> 3-Oxooctanoyl-[acp] + CO2 + Acyl-carrier protein (R04957, EC 2.3.1.179). Catalysed by 3-oxoacyl-[acyl-carrier-protein] synthase II: fabF.
10. 3-Oxooctanoyl-[acp] => (3R)-3-Hydroxyoctanoyl-[acyl-carrier protein]. (3R)-3-Hydroxyoctanoyl-[acyl-carrier protein] + NADP+ <=> 3-Oxooctanoyl-[acp] + NADPH + H+ (R04536, EC 1.1.1.100). Catalysed by 3-oxoacyl-[acyl-carrier protein] reductase: fabG.
11. (3R)-3-Hydroxyoctanoyl-[acyl-carrier protein] => trans-Oct-2-enoyl-[acp]. (3R)-3-Hydroxyoctanoyl-[acyl-carrier protein] <=> trans-Oct-2-enoyl-[acp] + H2O (R04537, EC 4.2.1.59). Catalysed by 3-hydroxyacyl-[acyl-carrier-protein] dehydratase: fabZ.
12. trans-Oct-2-enoyl-[acp] => Octanoyl-[acp]. Octanoyl-[acp] + NAD+ <=> trans-Oct-2-enoyl-[acp] + NADH + H+ (R04958, EC 1.3.1.9). Catalysed by enoyl-[acyl-carrier protein] reductase II: fabK.
13. Octanoyl-[acp] + Malonyl-[acyl-carrier protein] => 3-Oxodecanoyl-[acp]. Octanoyl-[acp] + Malonyl-[acyl-carrier protein] <=> 3-Oxodecanoyl-[acp] + CO2 + Acyl-carrier protein (R04960, EC 2.3.1.179). Catalysed by 3-oxoacyl-[acyl-carrier-protein] synthase II: fabF.
14. 3-Oxodecanoyl-[acp] => (3R)-3-Hydroxydecanoyl-[acyl-carrier protein]. (3R)-3-Hydroxydecanoyl-[acyl-carrier protein] + NADP+ <=> 3-Oxodecanoyl-[acp] + NADPH (R04534, EC 1.1.1.100). Catalysed by 3-oxoacyl-[acyl-carrier protein] reductase: fabG.
15. (3R)-3-Hydroxydecanoyl-[acyl-carrier protein] => trans-Dec-2-enoyl-[acp]. (3R)-3-Hydroxydecanoyl-[acyl-carrier protein] <=> trans-Dec-2-enoyl-[acp] + H2O (R04535, EC 4.2.1.59). Catalysed by 3-hydroxyacyl-[acyl-carrier-protein] dehydratase: fabZ.
16. trans-Dec-2-enoyl-[acp] => Decanoyl-[acp]. Decanoyl-[acp] + NAD+ <=> trans-Dec-2-enoyl-[acp] + NADH + H+ (R04961, EC 1.3.1.9). Catalysed by enoyl-[acyl-carrier protein] reductase II: fabK.
17. Decanoyl-[acp] + Malonyl-[acyl-carrier protein] => 3-Oxododecanoyl-[acp]. Decanoyl-[acp] + Malonyl-[acyl-carrier protein] <=> 3-Oxododecanoyl-[acp] + CO2 + Acyl-carrier protein (R04963, EC 2.3.1.179). Catalysed by 3-oxoacyl-[acyl-carrier-protein] synthase II: fabF.
18. 3-Oxododecanoyl-[acp] => (3R)-3-Hydroxydodecanoyl-[acyl-carrier protein]. (3R)-3-Hydroxydodecanoyl-[acyl-carrier protein] + NADP+ <=> 3-Oxododecanoyl-[acp] + NADPH + H+ (R04964, EC 1.1.1.100). Catalysed by 3-oxoacyl-[acyl-carrier protein] reductase: fabG.
19. (3R)-3-Hydroxydodecanoyl-[acyl-carrier protein] => trans-Dodec-2-enoyl-[acp]. (3R)-3-Hydroxydodecanoyl-[acyl-carrier protein] <=> trans-Dodec-2-enoyl-[acp] + H2O (R04965, EC 4.2.1.59). Catalysed by 3-hydroxyacyl-[acyl-carrier-protein] dehydratase: fabZ.
20. trans-Dodec-2-enoyl-[acp] => Dodecanoyl-[acyl-carrier protein]. Dodecanoyl-[acyl-carrier protein] + NAD+ <=> trans-Dodec-2-enoyl-[acp] + NADH + H+ (R04724, EC 1.3.1.9). Catalysed by enoyl-[acyl-carrier protein] reductase II: fabK.
21. Dodecanoyl-[acyl-carrier protein] + Malonyl-[acyl-carrier protein] => 3-Oxotetradecanoyl-[acp]. Dodecanoyl-[acyl-carrier protein] + Malonyl-[acyl-carrier protein] <=> 3-Oxotetradecanoyl-[acp] + CO2 + Acyl-carrier protein (R04726, EC 2.3.1.179). Catalysed by 3-oxoacyl-[acyl-carrier-protein] synthase II: fabF.
22. 3-Oxotetradecanoyl-[acp] => (3R)-3-Hydroxytetradecanoyl-[acyl-carrier protein]. (3R)-3-Hydroxytetradecanoyl-[acyl-carrier protein] + NADP+ <=> 3-Oxotetradecanoyl-[acp] + NADPH + H+ (R04566, EC 1.1.1.100). Catalysed by 3-oxoacyl-[acyl-carrier protein] reductase: fabG.
23. (3R)-3-Hydroxytetradecanoyl-[acyl-carrier protein] => trans-Tetradec-2-enoyl-[acp]. (3R)-3-Hydroxytetradecanoyl-[acyl-carrier protein] <=> trans-Tetradec-2-enoyl-[acp] + H2O (R04568, EC 4.2.1.59). Catalysed by 3-hydroxyacyl-[acyl-carrier-protein] dehydratase: fabZ.
24. trans-Tetradec-2-enoyl-[acp] => Tetradecanoyl-[acp]. Tetradecanoyl-[acp] + NAD+ <=> trans-Tetradec-2-enoyl-[acp] + NADH + H+ (R04966, EC 1.3.1.9). Catalysed by enoyl-[acyl-carrier protein] reductase II: fabK.
25. Tetradecanoyl-[acp] + Malonyl-[acyl-carrier protein] => 3-Oxohexadecanoyl-[acp]. Tetradecanoyl-[acp] + Malonyl-[acyl-carrier protein] <=> 3-Oxohexadecanoyl-[acp] + CO2 + Acyl-carrier protein (R04968, EC 2.3.1.179). Catalysed by 3-oxoacyl-[acyl-carrier-protein] synthase II: fabF.
26. 3-Oxohexadecanoyl-[acp] => (3R)-3-Hydroxypalmitoyl-[acyl-carrier protein]. (3R)-3-Hydroxypalmitoyl-[acyl-carrier protein] + NADP+ <=> 3-Oxohexadecanoyl-[acp] + NADPH + H+ (R04543, EC 1.1.1.100). Catalysed by 3-oxoacyl-[acyl-carrier protein] reductase: fabG.
27. (3R)-3-Hydroxypalmitoyl-[acyl-carrier protein] => trans-Hexadec-2-enoyl-[acp]. (3R)-3-Hydroxypalmitoyl-[acyl-carrier protein] <=> trans-Hexadec-2-enoyl-[acp] + H2O (R04544, EC 4.2.1.59). Catalysed by 3-hydroxyacyl-[acyl-carrier-protein] dehydratase: fabZ.
28. trans-Hexadec-2-enoyl-[acp] => Hexadecanoyl-[acp]. Hexadecanoyl-[acp] + NAD+ <=> trans-Hexadec-2-enoyl-[acp] + NADH + H+ (R04969, EC 1.3.1.9). Catalysed by enoyl-[acyl-carrier protein] reductase II: fabK.

## Reaction sequence 2 (genes listed for only part of it)
1. Acetyl-CoA => Malonyl-CoA. ATP + Acetyl-CoA + HCO3- <=> ADP + Orthophosphate + Malonyl-CoA (R00742, EC 6.4.1.2). Catalysed by acetyl-CoA carboxylase, biotin carboxylase subunit: accC (HYG86_13220); acetyl-CoA carboxylase carboxyl transferase subunit alpha: HYG86_13230; acetyl-CoA carboxylase carboxyl transferase subunit beta: HYG86_13225; acetyl-CoA carboxylase biotin carboxyl carrier protein: accB (HYG86_13215).
2. Malonyl-CoA => Malonyl-[acyl-carrier protein]. Malonyl-CoA + Acyl-carrier protein <=> CoA + Malonyl-[acyl-carrier protein] (R01626, EC 2.3.1.39). Catalysed by [acyl-carrier-protein] S-malonyltransferase: fabD (HYG86_13195).
3. From the substrate of step 1: Acetyl-CoA => Acetyl-[acyl-carrier protein]. Reaction R01624. No gene is listed for this step.
4. Acetyl-[acyl-carrier protein] + Malonyl-[acyl-carrier protein] => Acetoacetyl-[acp]. Reaction R04355 (fabF), as in step 1 of reaction sequence 1.
Alternative to steps 3-4: Acetyl-CoA + Malonyl-[acyl-carrier protein] => Acetoacetyl-[acp]. Acetyl-CoA + Malonyl-[acyl-carrier protein] <=> Acetoacetyl-[acp] + CoA + CO2 (R10707, EC 2.3.1.180). Catalysed by 3-oxoacyl-[acyl-carrier-protein] synthase III: HYG86_03395, HYG86_03405, HYG86_03445, HYG86_13185.

## Further reactions
Hexanoyl-CoA => trans-Hex-2-enoyl-CoA. Hexanoyl-CoA + FAD <=> trans-Hex-2-enoyl-CoA + FADH2 (R04751, EC 1.3.8.1). Catalysed by butyryl-CoA dehydrogenase: HYG86_03470.
3-Oxohexanoyl-CoA <=> Butanoyl-CoA + Acetyl-CoA. Acetyl-CoA + Butanoyl-CoA <=> CoA + 3-Oxohexanoyl-CoA (R01177, EC 2.3.1.9). Catalysed by acetyl-CoA C-acetyltransferase: HYG86_03475, HYG86_13895.
Butanoyl-CoA <=> Crotonoyl-CoA. Butanoyl-CoA + FAD <=> FADH2 + Crotonoyl-CoA (R01175, EC 1.3.8.1). Catalysed by butyryl-CoA dehydrogenase: HYG86_03470.
Acetoacetyl-CoA <=> Acetyl-CoA. 2 Acetyl-CoA <=> CoA + Acetoacetyl-CoA (R00238, EC 2.3.1.9). Catalysed by acetyl-CoA C-acetyltransferase: HYG86_03475, HYG86_13895.
Hexadecanoyl-[acp] => 3-Oxostearoyl-[acp]. Hexadecanoyl-[acp] + Malonyl-[acyl-carrier protein] <=> 3-Oxostearoyl-[acp] + Acyl-carrier protein + CO2 (R07762, EC 2.3.1.179). Catalysed by 3-oxoacyl-[acyl-carrier-protein] synthase II: fabF.
3-Oxostearoyl-[acp] => (3R)-3-Hydroxyoctadecanoyl-[acyl-carrier protein]. 3-Oxostearoyl-[acp] + NADPH + H+ <=> (3R)-3-Hydroxyoctadecanoyl-[acyl-carrier protein] + NADP+ (R07763, EC 1.1.1.100). Catalysed by 3-oxoacyl-[acyl-carrier protein] reductase: fabG.
(3R)-3-Hydroxyoctadecanoyl-[acyl-carrier protein] => (2E)-Octadecenoyl-[acp]. (3R)-3-Hydroxyoctadecanoyl-[acyl-carrier protein] <=> (2E)-Octadecenoyl-[acp] + H2O (R07764, EC 2.3.1.-, 4.2.1.-). Catalysed by 3-hydroxyacyl-[acyl-carrier-protein] dehydratase: fabZ.
(2E)-Octadecenoyl-[acp] => Octadecanoyl-[acyl-carrier protein]. (2E)-Octadecenoyl-[acp] + NADH + H+ <=> Octadecanoyl-[acyl-carrier protein] + NAD+ (R07765, EC 1.3.1.9). Catalysed by enoyl-[acyl-carrier protein] reductase II: fabK.

Name of this pathway: Fatty acid metabolism - Alkalicella caledoniensis
KEGG pathway acae01212
Class: Pathway map

## Modules complete in this genome
Fatty acid biosynthesis, initiation (M00082)
Fatty acid biosynthesis, elongation (M00083)
